One subsystem of 1752-0509-4-140-s5 (pvilaca/metabolicmodels), a genome-scale metabolic model of Mus musculus: 47 reactions and 46 genes.

- Acetylcholine + H2O -> Acetate + Choline C5H14NO + H+ in the extracellular space. Acetylcholinesterase (EC 3.1.1.7, 3.1.1.8), encoded by (Ache) or (Ache).
- 1-alkyldihydroxyacetone phosphate + H+ + NADPH -> 1-alkylglycerol 3-phosphate (homo sapiens) + NADP+ in the cytosol. Alkyl glycerol phosphate reductase, no gene assigned.
- R total 2 position + 1-alkylglycerol 3-phosphate (homo sapiens) + H+ -> 1-alkyl 2-acylglycerol 3-phosphate + H2O in the cytosol. Alkyl glycerol phosphate acyltransferase, no gene assigned.
- 1-alkyl 2-acylglycerol 3-phosphate + H2O -> 1-alkyl 2-acylglycerol + Phosphate in the cytosol. Alkyl glycerol phosphate hydrolase, no gene assigned.
- 1-alkyl 2-acylglycerol + CDPcholine C14H25N4O11P2 -> 1-alkyl 2-acylglycerol 3-phosphocholine + CMP C9H12N3O8P + H+ + H2O in the cytosol. Alkyl acylglycerol phosphocholine transferase, no gene assigned.
- 1-alkyl 2-acylglycerol 3-phosphocholine + H2O -> R total 2 position + 1-alkyl 2-lysoglycerol 3-phosphocholine + H+ in the cytosol. Phospholipase A2, no gene assigned.
- Acetyl-CoA + 1-alkyl 2-lysoglycerol 3-phosphocholine -> CoA + 1-alkyl 2-acteylglycerol 3-phosphocholine (homo sapiens) in the cytosol. Alkyl glycerol phosphocholine acetyl transferase, no gene assigned.
- H2O + 1-alkyl 2-acteylglycerol 3-phosphocholine (homo sapiens) -> Acetate + 1-alkyl 2-lysoglycerol 3-phosphocholine + H+ in the cytosol. Platelet-activating factor acetylhydrolase, encoded by (Pafah2) or (Pafah1b2 and Pafah1b3) or (Pafah1b2 and Pafah1b3 and Pafah1b1).
- CDP diacylglycerol (homo sapiens) + Myo-Inositol <-> CMP C9H12N3O8P + H+ + Phosphatidylinositol (homo sapiens) in the cytosol. Phosphatidylinositol synthase (Homo sapiens), encoded by (Cdipt) or (Cdipt).
- ATP C10H12N5O13P3 + Phosphatidylinositol (homo sapiens) -> ADP C10H12N5O10P2 + H+ + 1-Phosphatidyl-1D-myo-inositol 4-phosphate (Homo sapiens) in the cytosol. Phosphatidylinositol 4-kinase, encoded by (Pi4kb) or (Pi4k2a) or (Pi4ka).
- ATP C10H12N5O13P3 + 1-Phosphatidyl-1D-myo-inositol 4-phosphate (Homo sapiens) -> ADP C10H12N5O10P2 + H+ + Phosphatidylinositol 4,5-bisphosphate (Homo sapiens) in the cytosol. Phosphatidylinositol 4-phosphate 5-kinase, encoded by (Pikfyve) or (Pip4k2b) or (Pikfyve) or (Pip4k2c) or (Pip5k1a) or (Pip5k1c) or (Pip5k1b) or (Pip4k2b) or (Pip4k2a) or (Pikfyve).
- 1-alkyl 2-acylglycerol + CDPethanolamine C11H19N4O11P2 + H+ -> 1-alkyl 2-acylglycerol 3-phosphoethanolamine + CMP C9H12N3O8P + H2O in the cytosol. Alkyl acylglycerol phosphoethanolamine transferase, no gene assigned.
- 1-alkyl 2-acylglycerol 3-phosphoethanolamine + H+ + NADPH + O2 -> 1-alkenyl 2-acylglycerol 3-phosphoethanolamine plasmalogen (homo sapiens) + 2 H2O + NADP+ in the cytosol. Alkyl acyl glycerophosphoethanolamine desaturase, no gene assigned.
- Acyl-dihydroxyacetone phosphate + Hydroxy alkyl chain -> Rtotal c + 1-alkyldihydroxyacetone phosphate + H+ in the peroxisome. Alkylglycerone phosphate synthase, encoded by Agps.
- Acetyl-CoA + Choline C5H14NO <-> Acetylcholine + CoA in the nucleus. Choline O-acetyltransferase (EC 2.3.1.6), encoded by (Chat) or (Chat) or (Chat) or (Chat).
- CTP C9H12N3O14P3 + H+ + N-Trimethyl-2-aminoethylphosphonate -> CMP-N-trimethyl-2-aminoethylphosphonate + Diphosphate in the cytosol. Choline-phosphate cytidylyltransferase (EC 2.7.7.15), encoded by (Pcyt1b) or (Pcyt1a).
- ATP C10H12N5O13P3 + Diacylglycerol (homo sapiens) <-> ADP C10H12N5O10P2 + H+ + Phosphatidic acid (homo sapiens) in the nucleus. Diacylglycerol phosphate kinase (homo sapiens), encoded by (Dgkz) or (Dgki).
- 2-Aminoethylphosphonate + CTP C9H12N3O14P3 + H+ -> CMP-2-aminoethylphosphonate + Diphosphate in the cytosol. Ethanolamine-phosphate cytidylyltransferase (EC 2.7.7.14), encoded by Pcyt2.
- ATP C10H12N5O13P3 + Glycerol -> ADP C10H12N5O10P2 + Glycerol 3-phosphate + H+ in the cytosol. Glycerol kinase (EC 2.7.1.30), encoded by (Gk) or (Gk2) or (Gk) or.
- Glycerol 3-phosphate + NAD+ <-> Dihydroxyacetone phosphate + H+ + NADH in the cytosol. Glycerol-3-phosphate dehydrogenase (NAD) (EC 1.1.1.8, 1.1.1.94), encoded by Gpd1.
- Dihydroxyacetone phosphate + H2O -> Dihydroxyacetone + Phosphate in the cytosol. Alkaline phosphatase (EC 3.1.3, 3.1.3.1, 3.1.3.2), encoded by (Alpi) or (Alppl2) or (Alpl) or (Alppl2).
- CDP diacylglycerol (homo sapiens) + Glycerol 3-phosphate -> CMP C9H12N3O8P + H+ + Phosphatidyl glycerol phosphate (homo sapiens) in the cytosol. Phosphatidyl-CMP: glycerophosphate phosphatidyltransferase, encoded by Pgs1.
- H2O + Phosphatidyl glycerol phosphate (homo sapiens) -> Phosphatidylglycerol (homo sapiens) + Phosphate in the cytosol. Phosphatidylglycerol phosphate phosphatase (homo sapiens), no gene assigned.
- CDP diacylglycerol (homo sapiens) + Phosphatidylglycerol (homo sapiens) -> Cardiolipin (homo sapiens) + CMP C9H12N3O8P + H+ in the cytosol. Cardiolipin synthase (homo sapiens), encoded by Crls1.
- ATP C10H12N5O13P3 + Glycerol -> ADP C10H12N5O10P2 + Glycerol 3-phosphate + H+ in the mitochondrion. Glycerol kinase (EC 2.7.1.30), encoded by (Gk) or (Gk2) or (Gk) or.
- Sn-Glycero-3-phosphocholine + H2O -> Choline C5H14NO + Glycerol 3-phosphate + H+ in the cytosol. Glycerophosphodiester phosphodiesterase (Glycerophosphocholine) (EC 3.1.4.2, 3.1.4.46), no gene assigned.
- Acetyl-CoA + Choline C5H14NO <-> Acetylcholine + CoA in the cytosol. Choline O-acetyltransferase (EC 2.3.1.6), encoded by (Chat) or (Chat) or (Chat) or (Chat).
- ATP C10H12N5O13P3 + Choline C5H14NO -> ADP C10H12N5O10P2 + Choline phosphate C5H13NO4P + H+ in the cytosol. Choline kinase (EC 2.7.1.32), encoded by (Chkb) or (Chka) or (Chkb) or (Chka).
- Choline phosphate C5H13NO4P + H2O -> Choline C5H14NO + Phosphate in the cytosol. Choline phosphate phosphatase (EC 3.1.3.75), encoded by Phospho1.
- Phosphatidylcholine (homo sapiens) + ser-L(c) <-> Choline C5H14NO + Phosphatidylserine (homo sapiens) in the cytosol. Phosphatidylserine synthase homo sapiens, encoded by Ptdss1.
- Phosphatidylethanolamine (homo sapiens) + ser-L(c) <-> Ethanolamine + Phosphatidylserine (homo sapiens) in the cytosol. Phosphatidylserine synthase homo sapiens, encoded by Ptdss2.
- ATP C10H12N5O13P3 + Ethanolamine -> ADP C10H12N5O10P2 + Ethanolamine phosphate C2H7NO4P + H+ in the cytosol. Ethanolamine kinase (EC 2.7.1.82), encoded by (Chka) or (Etnk1) or (Chka) or.
- Ethanolamine phosphate C2H7NO4P + H2O -> Ethanolamine + Phosphate in the cytosol. Ethanolamine phosphate phosphatase (EC 3.1.3.75), encoded by Phospho1.
- CTP C9H12N3O14P3 + Ethanolamine phosphate C2H7NO4P + H+ -> CDPethanolamine C11H19N4O11P2 + Diphosphate in the cytosol. Phosphoethanolamine cytidyltransferase (EC 2.7.7.14), encoded by Pcyt2.
- CDPethanolamine C11H19N4O11P2 + Diacylglycerol (homo sapiens) -> CMP C9H12N3O8P + H+ + Phosphatidylethanolamine (homo sapiens) in the cytosol. Ethanolamine phosphotransferase (EC 2.7.8.1), encoded by Cept1.
- Choline phosphate C5H13NO4P + CTP C9H12N3O14P3 + H+ -> CDPcholine C14H25N4O11P2 + Diphosphate in the cytosol. Choline phosphate cytididyltransferase (EC 2.7.7.15), encoded by (Pcyt1a) or (Pcyt1b).
- CDPcholine C14H25N4O11P2 + Diacylglycerol (homo sapiens) -> CMP C9H12N3O8P + H+ + Phosphatidylcholine (homo sapiens) in the cytosol. Choline phosphotransferase, encoded by (Cept1) or (Chpt1).
- H2O + Phosphatidylcholine (homo sapiens) -> Choline C5H14NO + H+ + Phosphatidic acid (homo sapiens) in the cytosol. Choline phosphatase, encoded by Pld2.
- CTP C9H12N3O14P3 + H+ + Phosphatidic acid (homo sapiens) -> CDP diacylglycerol (homo sapiens) + Diphosphate in the cytosol. Phosphatidate cytidylyltransferase, encoded by Cds1.
- H2O + 1-alkyl 2-acteylglycerol 3-phosphocholine (homo sapiens) -> Acetate + 1-alkyl 2-lysoglycerol 3-phosphocholine + H+ in the extracellular space. Platelet-activating factor acetylhydrolase, encoded by Pla2g7.
- H2O + Phosphatidylcholine (homo sapiens) -> Choline C5H14NO + H+ + Phosphatidic acid (homo sapiens) in the Golgi apparatus. Choline phosphatase, encoded by Pld1.
- 3 S-Adenosyl-L-methionine + Phosphatidylethanolamine (homo sapiens) -> 3 S-Adenosyl-L-homocysteine + 3 H+ + Phosphatidylcholine (homo sapiens) in the endoplasmic reticulum. Phosphatidylethanolamine N-methyltransferase, encoded by (Pemt) or (Pemt) or (Pemt).
- H2O + Phosphatidylcholine (homo sapiens) -> Choline C5H14NO + H+ + Phosphatidic acid (homo sapiens) in the endoplasmic reticulum. Choline phosphatase, encoded by Pld1.
- H+ + Phosphatidylserine (homo sapiens) -> CO2 + Phosphatidylethanolamine (homo sapiens) in the mitochondrion. Phosphatidylserine decarboxylase, encoded by Pisd.
- 3 S-Adenosyl-L-methionine + Phosphatidylethanolamine (homo sapiens) -> 3 S-Adenosyl-L-homocysteine + 3 H+ + Phosphatidylcholine (homo sapiens) in the mitochondrion. Phosphatidylethanolamine N-methyltransferase, encoded by (Pemt) or (Pemt) or (Pemt).
- H2O + Phosphatidylcholine (homo sapiens) -> Choline C5H14NO + H+ + Phosphatidic acid (homo sapiens) in the mitochondrion. Choline phosphatase, encoded by Pld1.
- CTP C9H12N3O14P3 + H+ + Phosphatidic acid (homo sapiens) -> CDP diacylglycerol (homo sapiens) + Diphosphate in the mitochondrion. Phosphatidate cytidylyltransferase, encoded by Cds2.

Genes: Ache, Agps, Alpi, Alppl2, Alpl, Cdipt, Cds1, Cds2, Cept1, Chpt1, Chat, Phospho1, Pcyt1a, Pcyt1b, Chkb, Chka, Crls1, Dgkz, Dgki, Pcyt2, Etnk1, Gpd1, Gk, Gk2, Pafah2, Pafah1b2, Pafah1b3, Pafah1b1, Pla2g7, Pld2, Pld1, Pemt, Pgs1, Pikfyve, Pip4k2b, Pip4k2c, Pip5k1a, Pip5k1c, Pip5k1b, Pip4k2a, Pi4kb, Pi4k2a, Pi4ka, Pisd, Ptdss1, Ptdss2

Subsystem: Glycerophospholipid Metabolism